mevalonate pathway III (archaea) in Lactobacillus johnsonii ATCC 33200
Subsystem of Generated by homology with MetaCyc database (JunGeng/Microbiota-D3), a genome-scale metabolic model of Lactobacillus johnsonii ATCC 33200. It holds 4 reactions and 4 genes.

1. isopentenyl-diphosphate Delta-isomerase;isopentenyl-diphosphate delta-isomerase;isopentenyl diphosphate isomerase;isopentenyl pyrophosphate isomerase;IPP isomerase (IPPISOM-RXN), EC 5.3.3.2
   isopentenyl diphosphate <-> dimethylallyl diphosphate  (system)
   Genes: WP_034525103.1

2. acetyl-CoA C-acetyltransferase;acetoacetyl-CoA thiolase;acetyl-CoA acetyltransferase;acetoacetyl-CoA beta-ketothiolase (ACETYL-COA-ACETYLTRANSFER-RXN), EC 2.3.1.9
   2 acetyl-CoA <-> acetoacetyl-CoA + CoA  (system)
   Genes: WP_004893782.1 or WP_080545338.1

3. hydroxymethylglutaryl CoA synthase;hydroxymethylglutaryl-CoA synthase;hydroxymethyl glutaryl-CoA synthase (HYDROXYMETHYLGLUTARYL-COA-SYNTHASE-RXN), EC 2.3.3.10
   acetoacetyl-CoA + acetyl-CoA + H2O <-> (S)-3-hydroxy-3-methylglutaryl-CoA + CoA + H+  (system)
   Genes: WP_004893785.1

4. 3-hydroxy-3-methylglutaryl-CoA reductase;3-hydroxy-3-methylglutaryl coenzyme A reductase;3-hydroxy-3-methylglutaryl-coenzyme A reductase;hydroxymethylglutaryl-CoA reductase;3-hydroxy-3methylglutary-CoA reductase (1.1.1.34-RXN), EC 1.1.1.34
   CoA + (R)-mevalonate + 2 NADP+ <-> (S)-3-hydroxy-3-methylglutaryl-CoA + 2 NADPH + 2 H+  (system)
   Genes: WP_004893782.1 or WP_080545338.1